# Cardiolipin Biosynthesis CL(i-12:0/i-14:0/i-16:0/i-22:0) (SMP0051905, PW052813)

Organism: Homo sapiens
Category: Metabolite Pathway / Disease

## Steps
1. NADH + Dihydroxyacetone phosphate + Hydrogen Ion => NAD + Glycerol 3-phosphate; catalysed by Glycerol-3-phosphate dehydrogenase [NAD(+)], cytoplasmic (GPD1)
2. Isododecanoyl-CoA + Glycerol 3-phosphate => Coenzyme A + LPA(i-12:0/0:0); catalysed by Glycerol-3-phosphate acyltransferase 1, mitochondrial (GPAM)
3. LPA(i-12:0/0:0) + Isotetradecanoyl-CoA => Coenzyme A + PA(i-12:0/i-14:0); catalysed by 1-acyl-sn-glycerol-3-phosphate acyltransferase epsilon (AGPAT5)
4. PA(i-12:0/i-14:0) + Cytidine triphosphate => Pyrophosphate + CDP-DG(i-12:0/i-14:0); catalysed by Phosphatidate cytidylyltransferase 2 (CDS2); EC 2.7.7.41
5. Glycerol 3-phosphate + CDP-DG(i-12:0/i-14:0) => Cytidine monophosphate + PGP(i-12:0/i-14:0); catalysed by CDP-diacylglycerol--glycerol-3-phosphate 3-phosphatidyltransferase, mitochondrial (PGS1); EC 2.7.8.5
6. PGP(i-12:0/i-14:0) + Water => PG(i-12:0/i-14:0) + Phosphate; catalysed by Phosphatidylglycerophosphatase and protein-tyrosine phosphatase 1 (PTPMT1)
7. CDP-DG(i-16:0/i-22:0) + PG(i-12:0/i-14:0) => Cytidine monophosphate + CL(i-12:0/i-14:0/i-16:0/i-22:0); catalysed by Cardiolipin synthase (CRLS1)

## Linked pathways
Glycolysis via Dihydroxyacetone phosphate

## Proteins
Phosphatidate cytidylyltransferase 2 (CDS2, O95674); Cardiolipin synthase (CRLS1, Q9UJA2); CDP-diacylglycerol--glycerol-3-phosphate 3-phosphatidyltransferase, mitochondrial (PGS1, Q32NB8); Glycerol-3-phosphate acyltransferase 1, mitochondrial (GPAM, Q9HCL2); Glycerol-3-phosphate dehydrogenase [NAD(+)], cytoplasmic (GPD1, P21695); Phosphatidylglycerophosphatase and protein-tyrosine phosphatase 1 (PTPMT1, Q8WUK0); 1-acyl-sn-glycerol-3-phosphate acyltransferase epsilon (AGPAT5, Q9NUQ2)

## Metabolites
CDP-DG(i-12:0/i-14:0); CDP-DG(i-16:0/i-22:0); CL(i-12:0/i-14:0/i-16:0/i-22:0); Coenzyme A; Cytidine monophosphate; Cytidine triphosphate; Dihydroxyacetone phosphate; Glycerol 3-phosphate; Hydrogen Ion; Isododecanoyl-CoA; Isotetradecanoyl-CoA; LPA(i-12:0/0:0); NAD; NADH; PA(i-12:0/i-14:0); PG(i-12:0/i-14:0); PGP(i-12:0/i-14:0); Phosphate; Pyrophosphate; Water

## Description
Cardiolipin (CL) is an important component of the inner mitochondrial membrane where it constitutes about 20% of the total lipid composition. It is essential for the optimal function of numerous enzymes that are involved in mitochondrial energy metabolism. (Wikipedia) Cardiolipin biosynthesis occurs mainly in the mitochondria, but there also exists an alternative synthesis route for CDP-diacylglycerol that takes place in the endoplasmic reticulum. This second route may supplement this pathway. All membrane-localized enzymes are coloured dark green in the image. First, dihydroxyacetone phosphate (or glycerone phosphate) from glycolysis is used by the cytosolic enzyme glycerol-3-phosphate dehydrogenase [NAD(+)] to synthesize sn-glycerol 3-phosphate. Second, the mitochondrial outer membrane enzyme glycerol-3-phosphate acyltransferase esterifies an acyl-group to the sn-1 position of sn-glycerol 3-phosphate to form 1-acyl-sn-glycerol 3-phosphate (lysophosphatidic acid or LPA). Third, the enzyme 1-acyl-sn-glycerol-3-phosphate acyltransferase converts LPA into phosphatidic acid (PA or 1,2-diacyl-sn-glycerol 3-phosphate) by esterifying an acyl-group to the sn-2 position of the glycerol backbone. PA is then transferred to the inner mitochondrial membrane to continue cardiolipin synthesis. Fourth, magnesium-dependent phosphatidate cytidylyltransferase catalyzes the conversion of PA into CDP-diacylglycerol. Fifth, CDP-diacylglycerol--glycerol-3-phosphate 3-phosphatidyltransferase synthesizes phosphatidylglycerophosphate (PGP). Sixth, phosphatidylglycerophosphatase and protein-tyrosine phosphatase dephosphorylates PGP to form phosphatidylglycerol (PG). Last, cardiolipin synthase catalyzes the synthesis of cardiolipin by transferring a phosphatidyl group from a second CDP-diacylglycerol to PG. It requires a divalent metal cation cofactor. Newly synthesized cardiolipins undergo remodeling, a process carried out by the enzyme tafazzin. A mutated tafazzin gene disrupts this post-synthetic remodeling and causes Barth syndrome (BTHS), an X-linked human disease (PMID: 16973164). BTHS patients seem to lack acyl specificity and consequently, many potential cardiolipin species can exist (PMID: 16226238).

## References
PMID 16678169, PMID 21173190, PMID 22409430, PMID 18238778, PMID 16460752, PMID 24549054, PMID 7772607, PMID 14702039, PMID 17974005